# Carbon metabolism - Sphingosinicella sp. BN140058
KEGG pathway sphs01200
Organism: Sphingosinicella sp. BN140058 (Prokaryotes > Bacteria > Alphaproteobacteria > Sphingosinicella)
Projected from a reference pathway through KEGG orthologs, so not all of it need apply to this organism.
Only part of this genome's gene assignments is listed here.
Class: Pathway map

[Pentose phosphate pathway (Pentose phosphate cycle) (module M00004, complete in this genome)]
1. beta-D-Glucose 6-phosphate => D-Glucono-1,5-lactone 6-phosphate. beta-D-Glucose 6-phosphate + NADP+ <=> D-Glucono-1,5-lactone 6-phosphate + NADPH + H+ (R02736, EC 1.1.1.363, 1.1.1.49). Catalysed by glucose-6-phosphate 1-dehydrogenase: zwf (ETR14_25235). Alternatively: beta-D-Glucose 6-phosphate + NAD+ <=> D-Glucono-1,5-lactone 6-phosphate + NADH + H+ (R10907, EC 1.1.1.363). Catalysed by glucose-6-phosphate 1-dehydrogenase: zwf.
2. D-Glucono-1,5-lactone 6-phosphate => 6-Phospho-D-gluconate. D-Glucono-1,5-lactone 6-phosphate + H2O <=> 6-Phospho-D-gluconate (R02035, EC 3.1.1.31). Catalysed by 6-phosphogluconolactonase: pgl (ETR14_20125).
3. 6-Phospho-D-gluconate => D-Ribulose 5-phosphate. 6-Phospho-D-gluconate + NADP+ <=> D-Ribulose 5-phosphate + CO2 + NADPH + H+ (R01528, EC 1.1.1.44). Catalysed by 6-phosphogluconate dehydrogenase: gnd (ETR14_06900). Alternatively: 6-Phospho-D-gluconate + NAD+ <=> D-Ribulose 5-phosphate + CO2 + NADH + H+ (R10221, EC 1.1.1.343). Catalysed by 6-phosphogluconate dehydrogenase: gnd.
4. D-Ribulose 5-phosphate <=> D-Xylulose 5-phosphate (R01529, EC 5.1.3.1). Catalysed by ribulose-phosphate 3-epimerase: ETR14_10750.
5. From the product of step 3: D-Ribulose 5-phosphate <=> D-Ribose 5-phosphate. D-Ribose 5-phosphate <=> D-Ribulose 5-phosphate (R01056, EC 5.3.1.6). Catalysed by ribose 5-phosphate isomerase A: rpiA (ETR14_06905); ribose 5-phosphate isomerase B: rpiB (ETR14_25550).
6. D-Ribose 5-phosphate + D-Xylulose 5-phosphate <=> Sedoheptulose 7-phosphate + D-Glyceraldehyde 3-phosphate. Sedoheptulose 7-phosphate + D-Glyceraldehyde 3-phosphate <=> D-Ribose 5-phosphate + D-Xylulose 5-phosphate (R01641, EC 2.2.1.1). Catalysed by transketolase: tkt (ETR14_22475).
7. Sedoheptulose 7-phosphate + D-Glyceraldehyde 3-phosphate <=> D-Erythrose 4-phosphate + D-Fructose 6-phosphate (R08575, EC 2.2.1.2). Catalysed by transaldolase: fsa (ETR14_02455).
8. D-Erythrose 4-phosphate + D-Xylulose 5-phosphate <=> D-Fructose 6-phosphate + D-Glyceraldehyde 3-phosphate. D-Fructose 6-phosphate + D-Glyceraldehyde 3-phosphate <=> D-Erythrose 4-phosphate + D-Xylulose 5-phosphate (R01067, EC 2.2.1.1). Catalysed by transketolase: tkt.
9. D-Fructose 6-phosphate <=> alpha-D-Glucose 6-phosphate. alpha-D-Glucose 6-phosphate <=> D-Fructose 6-phosphate (R13199, EC 5.3.1.9). Catalysed by glucose-6-phosphate isomerase: ETR14_20760.
10. alpha-D-Glucose 6-phosphate <=> beta-D-Glucose 6-phosphate (R02739, EC 5.3.1.9). Catalysed by glucose-6-phosphate isomerase: ETR14_20760.

[Glycolysis (Embden-Meyerhof pathway), glucose => pyruvate (module M00001, complete in this genome)]
1. alpha-D-Glucose => alpha-D-Glucose 6-phosphate. ATP + alpha-D-Glucose <=> ADP + alpha-D-Glucose 6-phosphate (R01786, EC 2.7.1.2). Catalysed by glucokinase: ETR14_00285, glk (ETR14_25245).
2. alpha-D-Glucose 6-phosphate <=> D-Fructose 6-phosphate. Reaction R13199 (ETR14_20760), as in step 9 of module M00004.
3. D-Fructose 6-phosphate => D-Fructose 1,6-bisphosphate. ATP + D-Fructose 6-phosphate <=> ADP + D-Fructose 1,6-bisphosphate (R00756, EC 2.7.1.11). Catalysed by ATP-dependent phosphofructokinase / diphosphate-dependent phosphofructokinase: ETR14_10665.
4. D-Fructose 1,6-bisphosphate <=> Glycerone phosphate + D-Glyceraldehyde 3-phosphate (R01068, EC 4.1.2.13). Catalysed by fructose-bisphosphate aldolase, class I: ETR14_22490.
5. Glycerone phosphate <=> D-Glyceraldehyde 3-phosphate. D-Glyceraldehyde 3-phosphate <=> Glycerone phosphate (R01015, EC 5.3.1.1). Catalysed by triosephosphate isomerase (TIM): ETR14_23130.
6. D-Glyceraldehyde 3-phosphate <=> 3-Phospho-D-glyceroyl phosphate. D-Glyceraldehyde 3-phosphate + Orthophosphate + NAD+ <=> 3-Phospho-D-glyceroyl phosphate + NADH + H+ (R01061, EC 1.2.1.12). Catalysed by glyceraldehyde 3-phosphate dehydrogenase (phosphorylating): gap (ETR14_22480).
7. 3-Phospho-D-glyceroyl phosphate <=> 3-Phospho-D-glycerate. ATP + 3-Phospho-D-glycerate <=> ADP + 3-Phospho-D-glyceroyl phosphate (R01512, EC 2.7.2.3). Catalysed by phosphoglycerate kinase: ETR14_22485.
8. 3-Phospho-D-glycerate <=> 2-Phospho-D-glycerate. 2-Phospho-D-glycerate <=> 3-Phospho-D-glycerate (R01518, EC 5.4.2.11). Catalysed by 2,3-bisphosphoglycerate-dependent phosphoglycerate mutase: ETR14_11830.
9. 2-Phospho-D-glycerate <=> Phosphoenolpyruvate. 2-Phospho-D-glycerate <=> Phosphoenolpyruvate + H2O (R00658, EC 4.2.1.11). Catalysed by enolase 1/2/3: ETR14_24615.
10. Phosphoenolpyruvate => Pyruvate. ATP + Pyruvate <=> ADP + Phosphoenolpyruvate (R00200, EC 2.7.1.40). Catalysed by pyruvate kinase: pyk (ETR14_11875).

[Citrate cycle (TCA cycle, Krebs cycle) (module M00009, complete in this genome)]
1. Acetyl-CoA + Oxaloacetate <=> Citrate. Citrate + CoA <=> Acetyl-CoA + H2O + Oxaloacetate (R00351, EC 2.3.3.1). Catalysed by citrate synthase: ETR14_22665.
2. Citrate => Isocitrate. Citrate <=> cis-Aconitate + H2O (R01325, EC 4.2.1.3). Catalysed by aconitate hydratase A / 2-methylisocitrate dehydratase: acnA (ETR14_10320). Then: Isocitrate <=> cis-Aconitate + H2O (R01900, EC 4.2.1.3). Catalysed by aconitate hydratase A / 2-methylisocitrate dehydratase: acnA. Alternatively: Citrate <=> Isocitrate (R01324, EC 4.2.1.3). Catalysed by aconitate hydratase A / 2-methylisocitrate dehydratase: acnA.
3. Isocitrate => 2-Oxoglutarate. Isocitrate + NADP+ <=> Oxalosuccinate + NADPH + H+ (R01899, EC 1.1.1.42). Catalysed by isocitrate dehydrogenase: ETR14_24805. Then: Oxalosuccinate <=> 2-Oxoglutarate + CO2 (R00268, EC 1.1.1.42). Catalysed by isocitrate dehydrogenase: ETR14_24805. Alternatively: Isocitrate + NADP+ <=> 2-Oxoglutarate + CO2 + NADPH + H+ (R00267, EC 1.1.1.42). Catalysed by isocitrate dehydrogenase: ETR14_24805.
4. 2-Oxoglutarate + Enzyme N6-(lipoyl)lysine => [Dihydrolipoyllysine-residue succinyltransferase] S-succinyldihydrolipoyllysine. 2-Oxoglutarate + Thiamin diphosphate <=> 3-Carboxy-1-hydroxypropyl-ThPP + CO2 (R00621, EC 1.2.4.2). Catalysed by 2-oxoglutarate dehydrogenase E1 component: ETR14_14965. Then: 3-Carboxy-1-hydroxypropyl-ThPP + Enzyme N6-(lipoyl)lysine <=> [Dihydrolipoyllysine-residue succinyltransferase] S-succinyldihydrolipoyllysine + Thiamin diphosphate (R03316, EC 1.2.4.2). Catalysed by 2-oxoglutarate dehydrogenase E1 component: ETR14_14965. Alternatively: 2-Oxoglutarate + Enzyme N6-(lipoyl)lysine <=> [Dihydrolipoyllysine-residue succinyltransferase] S-succinyldihydrolipoyllysine + CO2 (R01700, EC 1.2.4.2). Catalysed by 2-oxoglutarate dehydrogenase E1 component: ETR14_14965.
5. [Dihydrolipoyllysine-residue succinyltransferase] S-succinyldihydrolipoyllysine => Succinyl-CoA + Enzyme N6-(dihydrolipoyl)lysine. Succinyl-CoA + Enzyme N6-(dihydrolipoyl)lysine <=> CoA + [Dihydrolipoyllysine-residue succinyltransferase] S-succinyldihydrolipoyllysine (R02570, EC 2.3.1.61). Catalysed by 2-oxoglutarate dehydrogenase E2 component (dihydrolipoamide succinyltransferase): ETR14_00295, odhB (ETR14_14960).
6. Enzyme N6-(dihydrolipoyl)lysine => Enzyme N6-(lipoyl)lysine. Enzyme N6-(dihydrolipoyl)lysine + NAD+ <=> Enzyme N6-(lipoyl)lysine + NADH + H+ (R07618, EC 1.8.1.4). Catalysed by dihydrolipoyl dehydrogenase: lpdA (ETR14_14955), lpdA (ETR14_15090).
* Alternative to steps 4-5: 2-Oxoglutarate <=> Succinyl-CoA. 2 Reduced ferredoxin + Succinyl-CoA + CO2 + 2 H+ <=> 2 Oxidized ferredoxin + 2-Oxoglutarate + CoA (R01197, EC 1.2.7.11, 1.2.7.3). Catalysed by 2-oxoglutarate/2-oxoacid ferredoxin oxidoreductase subunit alpha: ETR14_23150; 2-oxoglutarate/2-oxoacid ferredoxin oxidoreductase subunit beta: ETR14_23155.
7. Succinyl-CoA <=> Succinate. ATP + Succinate + CoA <=> ADP + Orthophosphate + Succinyl-CoA (R00405, EC 6.2.1.5). Catalysed by succinyl-CoA synthetase alpha subunit: sucD (ETR14_14970); succinyl-CoA synthetase beta subunit: ETR14_10875.
8. Succinate <=> Fumarate. Quinone + Succinate <=> Hydroquinone + Fumarate (R02164, EC 1.3.5.1). Catalysed by succinate dehydrogenase flavoprotein subunit: ETR14_14890; succinate dehydrogenase iron-sulfur subunit: ETR14_14995; succinate dehydrogenase cytochrome b subunit: sdhC (ETR14_14880); succinate dehydrogenase membrane anchor subunit: sdhD (ETR14_14885).
9. Fumarate <=> (S)-Malate. (S)-Malate <=> Fumarate + H2O (R01082, EC 4.2.1.2). Catalysed by fumarate hydratase, class II: fumC (ETR14_13050).
10. (S)-Malate <=> Oxaloacetate. (S)-Malate + NAD+ <=> Oxaloacetate + NADH + H+ (R00342, EC 1.1.1.37). Catalysed by malate dehydrogenase: mdh (ETR14_14975).

[Glyoxylate cycle (module M00012, complete in this genome)]
1. Acetyl-CoA + Oxaloacetate <=> Citrate. Reaction R00351 (ETR14_22665), as in step 1 of module M00009.
2. Citrate => cis-Aconitate. Reaction R01325 (acnA), as in step 2 of module M00009.
3. cis-Aconitate => Isocitrate. Reaction R01900 (acnA), as in step 2 of module M00009.
4. Isocitrate => Glyoxylate. Isocitrate <=> Succinate + Glyoxylate (R00479, EC 4.1.3.1). Catalysed by isocitrate/methylisocitrate lyase: aceA (ETR14_10405).
5. Acetyl-CoA + Glyoxylate => (S)-Malate. (S)-Malate + CoA <=> Acetyl-CoA + H2O + Glyoxylate (R00472, EC 2.3.3.9). Catalysed by malate synthase: ETR14_02195. Alternatively: L-Malyl-CoA <=> Acetyl-CoA + Glyoxylate (R00473). Then: L-Malyl-CoA + H2O <=> (S)-Malate + CoA (R10612, EC 3.1.2.30). Catalysed by (3S)-malyl-CoA thioesterase: ETR14_23585.
6. (S)-Malate <=> Oxaloacetate. Reaction R00342 (mdh), as in step 10 of module M00009.

[Entner-Doudoroff pathway, glucose-6P => glyceraldehyde-3P + pyruvate (module M00008, complete in this genome)]
1. beta-D-Glucose 6-phosphate => D-Glucono-1,5-lactone 6-phosphate. Reaction R02736 (zwf), as in step 1 of module M00004.
2. D-Glucono-1,5-lactone 6-phosphate => 6-Phospho-D-gluconate. Reaction R02035 (pgl), as in step 2 of module M00004.
3. 6-Phospho-D-gluconate => 2-Dehydro-3-deoxy-6-phospho-D-gluconate. 6-Phospho-D-gluconate <=> 2-Dehydro-3-deoxy-6-phospho-D-gluconate + H2O (R02036, EC 4.2.1.12). Catalysed by phosphogluconate dehydratase: ETR14_25240.
4. 2-Dehydro-3-deoxy-6-phospho-D-gluconate <=> D-Glyceraldehyde 3-phosphate + Pyruvate (R05605, EC 4.1.2.14). Catalysed by 2-dehydro-3-deoxyphosphogluconate aldolase / (4S)-4-hydroxy-2-oxoglutarate aldolase: eda (ETR14_05370).

[Glycine cleavage system (module M00621, complete in this genome)]
1. Glycine + Lipoylprotein <=> [Protein]-S8-aminomethyldihydrolipoyllysine + CO2 (R03425, EC 1.4.4.2). Catalysed by glycine cleavage system P protein (glycine dehydrogenase) subunit 1: ETR14_25745; glycine cleavage system P protein (glycine dehydrogenase) subunit 2: ETR14_25740.
2. [Protein]-S8-aminomethyldihydrolipoyllysine + Tetrahydrofolate <=> Dihydrolipoylprotein + 5,10-Methylenetetrahydrofolate + Ammonia (R04125, EC 2.1.2.10). Catalysed by glycine cleavage system T protein (aminomethyltransferase): gcvT (ETR14_25760).
3. Dihydrolipoylprotein => Lipoylprotein. Dihydrolipoylprotein + NAD+ <=> Lipoylprotein + NADH + H+ (R03815, EC 1.8.1.4). Catalysed by dihydrolipoyl dehydrogenase: lpdA.
4. From the substrate of step 2: Glycine + Tetrahydrofolate => Ammonia + 5,10-Methylenetetrahydrofolate. Glycine + Tetrahydrofolate + NAD+ <=> 5,10-Methylenetetrahydrofolate + Ammonia + CO2 + NADH + H+ (R01221, EC 1.4.1.27). Catalysed by glycine cleavage system P protein (glycine dehydrogenase) subunit 1: ETR14_25745; glycine cleavage system P protein (glycine dehydrogenase) subunit 2: ETR14_25740; dihydrolipoyl dehydrogenase: lpdA; glycine cleavage system T protein (aminomethyltransferase): gcvT; glycine cleavage system H protein: gcvH (ETR14_25755).

[Serine biosynthesis, glycerate-3P => serine (module M00020, complete in this genome)]
1. 3-Phospho-D-glycerate => 3-Phosphonooxypyruvate. 3-Phospho-D-glycerate + NAD+ <=> 3-Phosphonooxypyruvate + NADH + H+ (R01513, EC 1.1.1.95). Catalysed by D-3-phosphoglycerate dehydrogenase / 2-oxoglutarate reductase: ETR14_06670.
2. 3-Phosphonooxypyruvate => O-Phospho-L-serine. O-Phospho-L-serine + 2-Oxoglutarate <=> 3-Phosphonooxypyruvate + L-Glutamate (R04173, EC 2.6.1.52). Catalysed by phosphoserine aminotransferase: ETR14_06660.
3. O-Phospho-L-serine => L-Serine. O-Phospho-L-serine + H2O <=> L-Serine + Orthophosphate (R00582, EC 3.1.3.3). Catalysed by phosphoserine phosphatase: serB (ETR14_23050).

[Propanoyl-CoA metabolism, propanoyl-CoA => succinyl-CoA (module M00741, complete in this genome)]
1. Propanoyl-CoA => (S)-Methylmalonyl-CoA. ATP + Propanoyl-CoA + HCO3- <=> ADP + Orthophosphate + (S)-Methylmalonyl-CoA (R01859, EC 6.4.1.3). Catalysed by propionyl-CoA carboxylase alpha subunit: ETR14_05885; propionyl-CoA carboxylase beta subunit: ETR14_05855.
2. (S)-Methylmalonyl-CoA => (R)-Methylmalonyl-CoA. (R)-Methylmalonyl-CoA <=> (S)-Methylmalonyl-CoA (R02765, EC 5.1.99.1). Catalysed by methylmalonyl-CoA/ethylmalonyl-CoA epimerase: mce (ETR14_05870).
3. (R)-Methylmalonyl-CoA <=> Succinyl-CoA (R00833, EC 5.4.99.2). Catalysed by methylmalonyl-CoA mutase: ETR14_05875.

[Cysteine biosynthesis, serine => cysteine (module M00021, complete in this genome)]
1. L-Serine => O-Acetyl-L-serine. L-Serine + Acetyl-CoA <=> O-Acetyl-L-serine + CoA (R00586, EC 2.3.1.30). Catalysed by serine O-acetyltransferase: ETR14_03190, ETR14_03855, ETR14_13980.
2. O-Acetyl-L-serine + Hydrogen sulfide => L-Cysteine. O-Acetyl-L-serine + Hydrogen sulfide <=> L-Cysteine + Acetate (R00897, EC 2.5.1.47). Catalysed by cysteine synthase: cysK (ETR14_03865), cysK (ETR14_21500).

[CAM (Crassulacean acid metabolism), light (module M00169, complete in this genome)]
1. (S)-Malate <=> Pyruvate + CO2. (S)-Malate + NADP+ <=> Pyruvate + CO2 + NADPH + H+ (R00216, EC 1.1.1.40). Catalysed by malate dehydrogenase (oxaloacetate-decarboxylating)(NADP+): ETR14_11225.
2. Pyruvate => Phosphoenolpyruvate. ATP + Pyruvate + Orthophosphate <=> AMP + Phosphoenolpyruvate + Diphosphate (R00206, EC 2.7.9.1). Catalysed by pyruvate, orthophosphate dikinase: ETR14_25840.

[Reductive pentose phosphate cycle (Calvin cycle) (module M00165, partly present)]
1. CO2 + D-Ribulose 1,5-bisphosphate => 3-Phospho-D-glycerate. Reaction R00024.
2. 3-Phospho-D-glycerate <=> 3-Phospho-D-glyceroyl phosphate. Reaction R01512 (ETR14_22485), as in step 7 of module M00001.
3. 3-Phospho-D-glyceroyl phosphate <=> D-Glyceraldehyde 3-phosphate. Reaction R01061 (gap), as in step 6 of module M00001.
4. D-Glyceraldehyde 3-phosphate <=> Glycerone phosphate. Reaction R01015 (ETR14_23130), as in step 5 of module M00001.
5. D-Glyceraldehyde 3-phosphate + Glycerone phosphate <=> D-Fructose 1,6-bisphosphate. Reaction R01068 (ETR14_22490), as in step 4 of module M00001.
6. D-Fructose 1,6-bisphosphate => D-Fructose 6-phosphate. D-Fructose 1,6-bisphosphate + H2O <=> D-Fructose 6-phosphate + Orthophosphate (R00762, EC 3.1.3.11). Catalysed by fructose-1,6-bisphosphatase II / sedoheptulose-1,7-bisphosphatase: glpX (ETR14_06155).
7. D-Fructose 6-phosphate + D-Glyceraldehyde 3-phosphate <=> D-Erythrose 4-phosphate + D-Xylulose 5-phosphate. Reaction R01067 (tkt), as in step 8 of module M00004.
8. D-Erythrose 4-phosphate + Glycerone phosphate => Sedoheptulose 1,7-bisphosphate. Sedoheptulose 1,7-bisphosphate <=> Glycerone phosphate + D-Erythrose 4-phosphate (R01829, EC 4.1.2.13). Catalysed by fructose-bisphosphate aldolase, class I: ETR14_22490.
9. From the product of step 7: D-Erythrose 4-phosphate + D-Fructose 6-phosphate <=> Sedoheptulose 7-phosphate + D-Glyceraldehyde 3-phosphate. Reaction R08575 (fsa), as in step 7 of module M00004.
10. From the product of step 8: Sedoheptulose 1,7-bisphosphate => Sedoheptulose 7-phosphate. Sedoheptulose 1,7-bisphosphate + H2O <=> Sedoheptulose 7-phosphate + Orthophosphate (R01845, EC 3.1.3.11, 3.1.3.37). Catalysed by fructose-1,6-bisphosphatase II / sedoheptulose-1,7-bisphosphatase: glpX.
11. Sedoheptulose 7-phosphate + D-Glyceraldehyde 3-phosphate <=> D-Ribose 5-phosphate + D-Xylulose 5-phosphate. Reaction R01641 (tkt), as in step 6 of module M00004.
12. D-Ribose 5-phosphate <=> D-Ribulose 5-phosphate. Reaction R01056 (rpiA, rpiB), as in step 5 of module M00004.
13. From the product of step 11: D-Xylulose 5-phosphate <=> D-Ribulose 5-phosphate. Reaction R01529 (ETR14_10750), as in step 4 of module M00004.
14. D-Ribulose 5-phosphate => D-Ribulose 1,5-bisphosphate. Reaction R01523.

[Reductive citrate cycle (Arnon-Buchanan cycle) (module M00173, partly present)]
1. Acetyl-CoA <=> Pyruvate. 2 Reduced ferredoxin + Acetyl-CoA + CO2 + 2 H+ <=> 2 Oxidized ferredoxin + Pyruvate + CoA (R01196, EC 1.2.7.11). Catalysed by 2-oxoglutarate/2-oxoacid ferredoxin oxidoreductase subunit alpha: ETR14_23150; 2-oxoglutarate/2-oxoacid ferredoxin oxidoreductase subunit beta: ETR14_23155.
2. Pyruvate => Phosphoenolpyruvate. Reaction R00206 (ETR14_25840), as in step 2 of module M00169.
3. Phosphoenolpyruvate => Oxaloacetate. Orthophosphate + Oxaloacetate <=> H2O + Phosphoenolpyruvate + CO2 (R00345, EC 4.1.1.31). Catalysed by phosphoenolpyruvate carboxylase: ETR14_10225.
4. Oxaloacetate <=> (S)-Malate. Reaction R00342 (mdh), as in step 10 of module M00009.
5. (S)-Malate <=> Fumarate. Reaction R01082 (fumC), as in step 9 of module M00009.
6. Fumarate <=> Succinate. Reaction R02164 (ETR14_14890, ETR14_14995, sdhC, sdhD), as in step 8 of module M00009.
7. Succinate <=> Succinyl-CoA. Reaction R00405 (sucD, ETR14_10875), as in step 7 of module M00009.
8. Succinyl-CoA <=> 2-Oxoglutarate. Reaction R01197 (ETR14_23150, ETR14_23155), as in the alternative to steps 4-5 of module M00009.
9. 2-Oxoglutarate <=> Isocitrate. Reaction R00267 (ETR14_24805), as in step 3 of module M00009.
10. Isocitrate => cis-Aconitate. Reaction R01900 (acnA), as in step 2 of module M00009.
11. cis-Aconitate => Citrate. Reaction R01325 (acnA), as in step 2 of module M00009.
12. Citrate => (3S)-Citryl-CoA. Reaction R01322.
13. (3S)-Citryl-CoA => Oxaloacetate + Acetyl-CoA. Reaction R00354.

[Ethylmalonyl pathway (module M00373, partly present)]
1. Acetyl-CoA <=> Acetoacetyl-CoA. 2 Acetyl-CoA <=> CoA + Acetoacetyl-CoA (R00238, EC 2.3.1.16, 2.3.1.9). Catalysed by acetyl-CoA C-acetyltransferase: ETR14_00495, ETR14_02570, ETR14_08685, ETR14_21435.
2. Acetoacetyl-CoA <=> (R)-3-Hydroxybutanoyl-CoA. (R)-3-Hydroxybutanoyl-CoA + NADP+ <=> Acetoacetyl-CoA + NADPH + H+ (R01977, EC 1.1.1.36). Catalysed by acetoacetyl-CoA reductase: phbB (ETR14_13540).
3. (R)-3-Hydroxybutanoyl-CoA <=> Crotonoyl-CoA. Reaction R03027.
4. Crotonoyl-CoA => (2S)-Ethylmalonyl-CoA. Reaction R09291.
5. (2S)-Ethylmalonyl-CoA <=> (2R)-Ethylmalonyl-CoA (R09979, EC 5.1.99.1). Catalysed by methylmalonyl-CoA/ethylmalonyl-CoA epimerase: mce.
6. (2R)-Ethylmalonyl-CoA => (2S)-Methylsuccinyl-CoA. Reaction R09292.
7. (2S)-Methylsuccinyl-CoA => 2-Methylfumaryl-CoA. Reaction R09293.
8. 2-Methylfumaryl-CoA <=> L-erythro-3-Methylmalyl-CoA. Reaction R05076.
9. L-erythro-3-Methylmalyl-CoA <=> Propanoyl-CoA + Glyoxylate. Reaction R00934.
10. Glyoxylate <=> L-Malyl-CoA. Reaction R00473.
11. L-Malyl-CoA => (S)-Malate. Reaction R10612 (ETR14_23585), as in step 5 of module M00012.
12. From the product of step 9: Propanoyl-CoA => (S)-Methylmalonyl-CoA. Reaction R01859 (ETR14_05885, ETR14_05855), as in step 1 of module M00741.
13. (S)-Methylmalonyl-CoA => (R)-Methylmalonyl-CoA. Reaction R02765 (mce), as in step 2 of module M00741.
14. (R)-Methylmalonyl-CoA => Succinyl-CoA. Reaction R00833 (ETR14_05875), as in step 3 of module M00741.

[Formaldehyde assimilation, serine pathway (module M00346, partly present)]
1. Glycine => L-Serine. 5,10-Methylenetetrahydrofolate + Glycine + H2O <=> Tetrahydrofolate + L-Serine (R00945, EC 2.1.2.1). Catalysed by glycine hydroxymethyltransferase: ETR14_25555.
2. L-Serine => Hydroxypyruvate. Reaction R00588.
3. Hydroxypyruvate => D-Glycerate. Reaction R01388.
4. D-Glycerate => 2-Phospho-D-glycerate. D-Glycerate + ATP <=> 2-Phospho-D-glycerate + ADP (R08572, EC 2.7.1.165). Catalysed by glycerate 2-kinase: ETR14_12080.
5. 2-Phospho-D-glycerate <=> Phosphoenolpyruvate. Reaction R00658 (ETR14_24615), as in step 9 of module M00001.
6. Phosphoenolpyruvate => Oxaloacetate. Reaction R00345 (ETR14_10225), as in step 3 of module M00173.
7. Oxaloacetate <=> (S)-Malate. Reaction R00342 (mdh), as in step 10 of module M00009.
8. (S)-Malate => L-Malyl-CoA. Reaction R01256.
9. L-Malyl-CoA <=> Glyoxylate. Reaction R00473.
10. Glyoxylate => Glycine. Reaction R00588.

[Further reactions]
* Acetyl-CoA => Malonyl-CoA. ATP + Acetyl-CoA + HCO3- <=> ADP + Orthophosphate + Malonyl-CoA (R00742, EC 6.4.1.2). Catalysed by acetyl-CoA carboxylase, biotin carboxylase subunit: accC (ETR14_19960); acetyl-CoA carboxylase carboxyl transferase subunit alpha: ETR14_21775; acetyl-CoA carboxylase carboxyl transferase subunit beta: ETR14_21560; acetyl-CoA carboxylase biotin carboxyl carrier protein: accB (ETR14_19965).
* (S)-3-Hydroxybutanoyl-CoA <=> Acetoacetyl-CoA. (S)-3-Hydroxybutanoyl-CoA + NAD+ <=> Acetoacetyl-CoA + NADH + H+ (R01975, EC 1.1.1.35). Catalysed by 3-hydroxyacyl-CoA dehydrogenase: ETR14_16715, ETR14_18540.
* Acetate => Acetyl-CoA. ATP + Acetate + CoA <=> AMP + Diphosphate + Acetyl-CoA (R00235, EC 6.2.1.1). Catalysed by acetyl-CoA synthetase: acs (ETR14_21365).
* 10-Formyltetrahydrofolate => 5,10-Methenyltetrahydrofolate. 5,10-Methenyltetrahydrofolate + H2O <=> 10-Formyltetrahydrofolate + H+ (R01655, EC 3.5.4.9). Catalysed by methylenetetrahydrofolate dehydrogenase (NADP+) / methenyltetrahydrofolate cyclohydrolase: folD (ETR14_12390).
* 5,10-Methenyltetrahydrofolate => 5,10-Methylenetetrahydrofolate. 5,10-Methylenetetrahydrofolate + NADP+ <=> 5,10-Methenyltetrahydrofolate + NADPH (R01220, EC 1.5.1.5). Catalysed by methylenetetrahydrofolate dehydrogenase (NADP+) / methenyltetrahydrofolate cyclohydrolase: folD.
* 5,10-Methylenetetrahydrofolate => 5-Methyltetrahydrofolate. 5-Methyltetrahydrofolate + NAD+ <=> 5,10-Methylenetetrahydrofolate + NADH + H+ (R07168, EC 1.5.1.54). Catalysed by methylenetetrahydrofolate reductase (NADH): ETR14_14905.
* 3-Oxopropanoate => Acetyl-CoA. 3-Oxopropanoate + CoA + NAD+ <=> Acetyl-CoA + CO2 + NADH + H+ (R00705, EC 1.2.1.18, 1.2.1.27). Catalysed by malonate-semialdehyde dehydrogenase (acetylating) / methylmalonate-semialdehyde dehydrogenase: ETR14_00785.
* 3-Oxopropanoate => Acetyl-CoA. 3-Oxopropanoate + CoA + NADP+ <=> Acetyl-CoA + CO2 + NADPH + H+ (R00706, EC 1.2.1.18). Catalysed by malonate-semialdehyde dehydrogenase (acetylating) / methylmalonate-semialdehyde dehydrogenase: ETR14_00785.
* 2-Dehydro-3-deoxy-D-gluconate => 2-Dehydro-3-deoxy-6-phospho-D-gluconate. ATP + 2-Dehydro-3-deoxy-D-gluconate <=> ADP + 2-Dehydro-3-deoxy-6-phospho-D-gluconate (R01541, EC 2.7.1.45). Catalysed by 2-dehydro-3-deoxygluconokinase: ETR14_05335.
* Oxaloacetate => Phosphoenolpyruvate. ATP + Oxaloacetate <=> ADP + Phosphoenolpyruvate + CO2 (R00341, EC 4.1.1.49). Catalysed by phosphoenolpyruvate carboxykinase (ATP): ETR14_23555.
* D-Ribose 5-phosphate <=> 5-Phospho-alpha-D-ribose 1-diphosphate. ATP + D-Ribose 5-phosphate <=> AMP + 5-Phospho-alpha-D-ribose 1-diphosphate (R01049, EC 2.7.6.1). Catalysed by ribose-phosphate pyrophosphokinase: ETR14_10900.
* (Z)-But-2-ene-1,2,3-tricarboxylate <=> (2S,3R)-3-Hydroxybutane-1,2,3-tricarboxylate. (2S,3R)-3-Hydroxybutane-1,2,3-tricarboxylate <=> (Z)-But-2-ene-1,2,3-tricarboxylate + H2O (R04425, EC 4.2.1.99). Catalysed by aconitate hydratase A / 2-methylisocitrate dehydratase: acnA.
* Pyruvate => Acetyl-CoA. Pyruvate + CoA + NAD+ <=> Acetyl-CoA + CO2 + NADH + H+ (R00209, EC 1.2.1.104). Catalysed by pyruvate dehydrogenase E1 component subunit alpha: pdhA (ETR14_24605); pyruvate dehydrogenase E1 component subunit beta: ETR14_24600; pyruvate dehydrogenase E1 component: ETR14_01555; dihydrolipoyl dehydrogenase: lpdA; pyruvate dehydrogenase E2 component (dihydrolipoyllysine-residue acetyltransferase): ETR14_15080.
* 2-Oxoglutarate => Succinyl-CoA. 2-Oxoglutarate + CoA + NAD+ <=> Succinyl-CoA + CO2 + NADH + H+ (R08549, EC 1.2.1.105). Catalysed by 2-oxoglutarate dehydrogenase E1 component: ETR14_14965; dihydrolipoyl dehydrogenase: lpdA; 2-oxoglutarate dehydrogenase E2 component (dihydrolipoamide succinyltransferase): ETR14_00295, odhB.
* alpha-D-Glucose 6-phosphate <=> beta-D-Fructose 6-phosphate (R02740, EC 5.3.1.9). Catalysed by glucose-6-phosphate isomerase: ETR14_20760.
* L-Serine => Ammonia + Pyruvate. L-Serine <=> Pyruvate + Ammonia (R00220, EC 4.3.1.17, 4.3.1.19). Catalysed by L-serine dehydratase: ETR14_09760; threonine dehydratase: ETR14_15015, ETR14_20270.
* D-Gluconic acid => 6-Phospho-D-gluconate. ATP + D-Gluconic acid <=> ADP + 6-Phospho-D-gluconate (R01737, EC 2.7.1.12). Catalysed by gluconokinase: ETR14_04795.
* Formaldehyde => Formate. S-Formylglutathione + H2O <=> Formate + Glutathione (R00527, EC 3.1.2.12). Catalysed by S-formylglutathione hydrolase: fghA (ETR14_21450).
* Formaldehyde => Formate. S-(Hydroxymethyl)glutathione + NAD+ <=> S-Formylglutathione + NADH + H+ (R06983, EC 1.1.1.284). Catalysed by S-(hydroxymethyl)glutathione dehydrogenase / alcohol dehydrogenase: ETR14_21460.
* D-Glucono-1,5-lactone => D-Gluconic acid. D-Glucono-1,5-lactone + H2O <=> D-Gluconic acid (R01519, EC 3.1.1.17). Catalysed by gluconolactonase: ETR14_03445.

[Modules complete in this genome]
* Serine biosynthesis, glycerate-3P => serine (M00020)
* Cysteine biosynthesis, serine => cysteine (M00021)
* Citrate cycle, first carbon oxidation, oxaloacetate => 2-oxoglutarate (M00010)
* Citrate cycle, second carbon oxidation, 2-oxoglutarate => oxaloacetate (M00011)
* Glyoxylate cycle (M00012)
* Glycolysis, core module involving three-carbon compounds (M00002)
* Pentose phosphate pathway (Pentose phosphate cycle) (M00004)
* PRPP biosynthesis, ribose-5P => PRPP (M00005)
* Pentose phosphate pathway, oxidative phase, glucose-6P => ribulose-5P (M00006)
* Glycolysis (Embden-Meyerhof pathway), glucose => pyruvate (M00001)
* Pentose phosphate pathway, non-oxidative phase, fructose-6P => ribose-5P (M00007)
* Entner-Doudoroff pathway, glucose-6P => glyceraldehyde-3P + pyruvate (M00008)
* Citrate cycle (TCA cycle, Krebs cycle) (M00009)
* Propanoyl-CoA metabolism, propanoyl-CoA => succinyl-CoA (M00741)
* Glycine cleavage system (M00621)
* CAM (Crassulacean acid metabolism), dark (M00168)
* Pyruvate oxidation, pyruvate => acetyl-CoA (M00307)
* CAM (Crassulacean acid metabolism), light (M00169)
